Sulfur metabolism in Acinetobacter baumannii strain 470.1575
Subsystem of iCN718 strain model 470.1575, a genome-scale metabolic model of Acinetobacter baumannii strain 470.1575. It holds 6 reactions and 6 genes.

- ATP C10H12N5O13P3 + H+ + Sulfate → Adenosine 5'-phosphosulfate + Diphosphate in the cytosol. Sulfate adenylyltransferase (EC 2.7.7.4), encoded by ABAYE2790 and ABAYE2791.
- Adenosine 5'-phosphosulfate + ATP C10H12N5O13P3 → ADP C10H12N5O10P2 + H+ + 3'-Phosphoadenylyl sulfate in the cytosol. Adenylyl-sulfate kinase (EC 2.7.1.25), encoded by ABAYE2790.
- 3'-Phosphoadenylyl sulfate + Reduced thioredoxin → 2 H+ + Adenosine 3',5'-bisphosphate + Sulfite + Oxidized thioredoxin in the cytosol. Phosphoadenylyl-sulfate reductase (thioredoxin) (EC 1.8.4.8), encoded by ABAYE0709.
- H2O + Adenosine 3',5'-bisphosphate → AMP C10H12N5O7P + Phosphate in the cytosol. 3',5'-bisphosphate nucleotidase (EC 3.1.3.7, 3.1.3.97), encoded by ABAYE2037.
- 5 H+ + 3 NADPH + Sulfite → 3 H2O + Hydrogen sulfide + 3 NADP+ in the cytosol. Sulfite reductase (NADPH2) (EC 1.8.1.2), encoded by ABAYE0634 or ABAYE0682.
- 3 H2O + 3 NADP+ + Selenite → 4 H+ + 3 NADPH + Selenate in the cytosol. SULRSI, encoded by ABAYE0634.

Genes: ABAYE2790, ABAYE2791, ABAYE0709, ABAYE0634, ABAYE0682, ABAYE2037